# Aminoacyl-tRNA biosynthesis - Pseudoalteromonas sp. JSTW
KEGG pathway psjs00970
Organism: Pseudoalteromonas sp. JSTW (Prokaryotes > Bacteria > other Gammaproteobacteria > Pseudoalteromonas)
Projected from a reference pathway through KEGG orthologs, so not all of it need apply to this organism.
Only part of this genome's gene assignments is listed here.
Class: Genetic Information Processing > Translation

[Reactions]
* L-Alanine => L-Alanyl-tRNA. ATP + L-Alanine + tRNA(Ala) <=> AMP + Diphosphate + L-Alanyl-tRNA (R03038, EC 6.1.1.7). Catalysed by alanyl-tRNA synthetase: alaS (GZH31_04040).
* L-Arginine => L-Arginyl-tRNA(Arg). ATP + L-Arginine + tRNA(Arg) <=> AMP + Diphosphate + L-Arginyl-tRNA(Arg) (R03646, EC 6.1.1.19). Catalysed by arginyl-tRNA synthetase: argS (GZH31_03770).
* L-Asparagine => L-Asparaginyl-tRNA(Asn). ATP + L-Asparagine + tRNA(Asn) <=> AMP + Diphosphate + L-Asparaginyl-tRNA(Asn) (R03648, EC 6.1.1.22). Catalysed by asparaginyl-tRNA synthetase: asnS (GZH31_08450).
* L-Cysteine => L-Cysteinyl-tRNA(Cys). ATP + L-Cysteine + tRNA(Cys) <=> AMP + Diphosphate + L-Cysteinyl-tRNA(Cys) (R03650, EC 6.1.1.16). Catalysed by cysteinyl-tRNA synthetase: GZH31_05190.
* L-Glutamine => Glutaminyl-tRNA. ATP + L-Glutamine + tRNA(Gln) <=> AMP + Diphosphate + Glutaminyl-tRNA (R03652, EC 6.1.1.18). Catalysed by glutaminyl-tRNA synthetase: glnS (GZH31_07610).
* Glycine => Glycyl-tRNA(Gly). ATP + Glycine + tRNA(Gly) <=> AMP + Diphosphate + Glycyl-tRNA(Gly) (R03654, EC 6.1.1.14). Catalysed by glycyl-tRNA synthetase alpha chain: glyQ (GZH31_00025); glycyl-tRNA synthetase beta chain: glyS (GZH31_00030).
* L-Histidine => L-Histidyl-tRNA(His). ATP + L-Histidine + tRNA(His) <=> AMP + Diphosphate + L-Histidyl-tRNA(His) (R03655, EC 6.1.1.21). Catalysed by histidyl-tRNA synthetase: hisS (GZH31_19305).
* L-Isoleucine => L-Isoleucyl-tRNA(Ile). ATP + L-Isoleucine + tRNA(Ile) <=> AMP + Diphosphate + L-Isoleucyl-tRNA(Ile) (R03656, EC 6.1.1.5). Catalysed by isoleucyl-tRNA synthetase: ileS (GZH31_11035).
* L-Leucine => L-Leucyl-tRNA. ATP + L-Leucine + tRNA(Leu) <=> AMP + Diphosphate + L-Leucyl-tRNA (R03657, EC 6.1.1.4). Catalysed by leucyl-tRNA synthetase: leuS (GZH31_10400).
* L-Lysine => L-Lysyl-tRNA. ATP + L-Lysine + tRNA(Lys) <=> AMP + Diphosphate + L-Lysyl-tRNA (R03658, EC 6.1.1.6). Catalysed by lysyl-tRNA synthetase, class II: lysS (GZH31_03865).
* L-Methionine => L-Methionyl-tRNA. ATP + L-Methionine + tRNA(Met) <=> AMP + Diphosphate + L-Methionyl-tRNA (R03659, EC 6.1.1.10). Catalysed by methionyl-tRNA synthetase: metG (GZH31_06940).
* L-Methionyl-tRNA + 10-Formyltetrahydrofolate <=> Tetrahydrofolate + N-Formylmethionyl-tRNA (R03940, EC 2.1.2.9). Catalysed by methionyl-tRNA formyltransferase: fmt (GZH31_00110).
* L-Phenylalanine => L-Phenylalanyl-tRNA(Phe). ATP + L-Phenylalanine + tRNA(Phe) <=> AMP + Diphosphate + L-Phenylalanyl-tRNA(Phe) (R03660, EC 6.1.1.20). Catalysed by phenylalanyl-tRNA synthetase alpha chain: pheS (GZH31_06665); phenylalanyl-tRNA synthetase beta chain: pheT (GZH31_06670).
* L-Serine => L-Seryl-tRNA(Ser). ATP + L-Serine + tRNA(Ser) <=> AMP + Diphosphate + L-Seryl-tRNA(Ser) (R03662, EC 6.1.1.11). Catalysed by seryl-tRNA synthetase: serS (GZH31_08760).
* L-Threonine => L-Threonyl-tRNA(Thr). ATP + L-Threonine + tRNA(Thr) <=> AMP + Diphosphate + L-Threonyl-tRNA(Thr) (R03663, EC 6.1.1.3). Catalysed by threonyl-tRNA synthetase: thrS (GZH31_08690).
* L-Tryptophan => L-Tryptophanyl-tRNA(Trp). ATP + L-Tryptophan + tRNA(Trp) <=> AMP + Diphosphate + L-Tryptophanyl-tRNA(Trp) (R03664, EC 6.1.1.2). Catalysed by tryptophanyl-tRNA synthetase: trpS (GZH31_14310).
* L-Aspartate => L-Aspartyl-tRNA(Asp). tRNA(Asp) + L-Aspartate + ATP <=> L-Aspartyl-tRNA(Asp) + Diphosphate + AMP (R05577, EC 6.1.1.12). Catalysed by aspartyl-tRNA synthetase: aspS (GZH31_06430).
* L-Serine => L-Seryl-tRNA(Sec). ATP + L-Serine + tRNA(Sec) <=> AMP + Diphosphate + L-Seryl-tRNA(Sec) (R08218, EC 6.1.1.11). Catalysed by seryl-tRNA synthetase: serS.

[Other genes on the map]
* GZH31_06130: tRNA-Asn [K14220]
* GZH31_06140: tRNA-Asn [K14220]
* GZH31_10120: tRNA-Asp [K14221]
* GZH31_10125: tRNA-Asp [K14221]
* GZH31_06035: tRNA-Glu [K14224]
* GZH31_01670: tRNA-Trp [K14235]
* GZH31_03745: tRNA-Trp [K14235]
